GCF_020709235.1 (pascalaldo/bigg_models_data): Glutamate metabolism
Organism: an organism or community that the file does not name
6 reactions and 12 genes.
The model file names no subsystems; reactions are grouped by the subsystem or pathway that their identifiers have in BiGG, VMH, KEGG or MetaCyc, so a group may be only a fragment of its pathway.

reaction | equation | compartment | EC | gene rule | PMID
UDP N acetylglucosamine diphosphorylase | N-Acetyl-D-glucosamine 1-phosphate + H+ + UTP ⇌ Diphosphate + UDP-N-acetyl-D-galactosamine | cytosol | 2.7.7.23 | CLOINNGCF_020709235_03415 | -
Glutamine synthetase | ATP + L-Glutamate + Ammonium → ADP + L-Glutamine + H+ + Phosphate | cytosol | 6.3.1.2 | CLOINNGCF_020709235_00270 or CLOINNGCF_020709235_01220 | -
Glutaminase | L-Glutamine + H2O → L-Glutamate + Ammonium | cytosol | 1.4.1.13, 1.4.7.1, 3.5.1.2, 3.5.1.38, 4.3.3.6, 6.3.4.2, 6.3.5.2, 6.3.5.4, 6.3.5.5 | CLOINNGCF_020709235_00455 or CLOINNGCF_020709235_17645 | -
Glutamate dehydrogenase (NADP) | L-Glutamate + H2O + Nicotinamide adenine dinucleotide phosphate ⇌ 2-Oxoglutarate + H+ + Nicotinamide adenine dinucleotide phosphate - reduced + Ammonium | cytosol | 1.4.1.13, 1.4.1.3, 1.4.1.4 | CLOINNGCF_020709235_01200 or CLOINNGCF_020709235_07475 | -
Glutamate synthase  NADH2 | 2-Oxoglutarate + L-Glutamine + H+ + Nicotinamide adenine dinucleotide - reduced → 2 L-Glutamate + Nicotinamide adenine dinucleotide | cytosol | 1.4.1.14 | CLOINNGCF_020709235_00455 or (CLOINNGCF_020709235_01025 and CLOINNGCF_020709235_01205 and CLOINNGCF_020709235_01210 and CLOINNGCF_020709235_01215) | -
Glutamate synthase (NADPH) | 2-Oxoglutarate + L-Glutamine + H+ + Nicotinamide adenine dinucleotide phosphate - reduced → 2 L-Glutamate + Nicotinamide adenine dinucleotide phosphate | cytosol | 1.4.1.13 | CLOINNGCF_020709235_00455 or CLOINNGCF_020709235_01210 or (CLOINNGCF_020709235_01210 and CLOINNGCF_020709235_09405) | -

Genes: CLOINNGCF_020709235_00270, CLOINNGCF_020709235_01220, CLOINNGCF_020709235_01200, CLOINNGCF_020709235_07475, CLOINNGCF_020709235_00455, CLOINNGCF_020709235_17645, CLOINNGCF_020709235_01025, CLOINNGCF_020709235_01205, CLOINNGCF_020709235_01210, CLOINNGCF_020709235_01215, CLOINNGCF_020709235_09405, CLOINNGCF_020709235_03415